Biosynthesis of cofactors - Porphyromonas crevioricanis
KEGG pathway pcre01240
Organism: Porphyromonas crevioricanis (Prokaryotes > Bacteria > Bacteroidota > Porphyromonas)
The steps and any description are KEGG's general ones. This genome's genes are matched to them by orthology.
Class: Pathway map

Cobalamin biosynthesis, cobyrinate a,c-diamide => cobalamin (module M00122, complete in this genome)
Step 1: Cob(II)yrinate a,c diamide => Adenosyl cobyrinate a,c diamide. 2 ATP + 2 Cob(II)yrinate a,c diamide + [Reduced NADPH---hemoprotein reductase] <=> 2 Triphosphate + 2 Adenosyl cobyrinate a,c diamide + [Oxidized NADPH---hemoprotein reductase] (R12184, EC 2.5.1.17). Catalysed by cob(I)alamin adenosyltransferase: yvqK_1 (NCTC12858_00653), yvqK_2 (NCTC12858_01297).
Step 2: Adenosyl cobyrinate a,c diamide => Adenosyl cobyrinate hexaamide. Adenosyl cobyrinate a,c diamide + 4 L-Glutamine + 4 ATP + 4 H2O <=> Adenosyl cobyrinate hexaamide + 4 L-Glutamate + 4 Orthophosphate + 4 ADP (R05225, EC 6.3.5.10). Catalysed by adenosylcobyric acid synthase: cobQ (NCTC12858_00654).
Step 3: Adenosyl cobyrinate hexaamide => Adenosyl cobinamide. ATP + Adenosyl cobyrinate hexaamide + (R)-1-Aminopropan-2-ol <=> ADP + Orthophosphate + Adenosyl cobinamide (R07302, EC 6.3.1.10). Catalysed by adenosylcobinamide-phosphate synthase: NCTC12858_00656.
Step 4: Adenosyl cobinamide => Adenosyl cobinamide phosphate. Adenosyl cobinamide + ATP <=> Adenosyl cobinamide phosphate + ADP (R05221, EC 2.7.1.156). Catalysed by adenosylcobinamide kinase / adenosylcobinamide-phosphate guanylyltransferase: cobP (NCTC12858_01876). Alternatively: Adenosyl cobinamide + GTP <=> Adenosyl cobinamide phosphate + GDP (R06558, EC 2.7.1.156). Catalysed by adenosylcobinamide kinase / adenosylcobinamide-phosphate guanylyltransferase: cobP.
* Alternative to steps 3-4: Adenosyl cobyrinate hexaamide => Adenosyl cobinamide phosphate. Adenosyl cobyrinate hexaamide + D-1-Aminopropan-2-ol O-phosphate + ATP <=> Adenosyl cobinamide phosphate + ADP + Orthophosphate (R06529, EC 6.3.1.10). Catalysed by adenosylcobinamide-phosphate synthase: NCTC12858_00656.
Step 5: Adenosyl cobinamide phosphate => Adenosine-GDP-cobinamide. Adenosyl cobinamide phosphate + GTP <=> Adenosine-GDP-cobinamide + Diphosphate (R05222, EC 2.7.7.62). Catalysed by adenosylcobinamide kinase / adenosylcobinamide-phosphate guanylyltransferase: cobP.
Step 6: New starting compound: Dimethylbenzimidazole => N1-(5-Phospho-alpha-D-ribosyl)-5,6-dimethylbenzimidazole. Nicotinate D-ribonucleotide + Dimethylbenzimidazole <=> Nicotinate + N1-(5-Phospho-alpha-D-ribosyl)-5,6-dimethylbenzimidazole + H+ (R04148, EC 2.4.2.21). Catalysed by nicotinate-nucleotide--dimethylbenzimidazole phosphoribosyltransferase: cobT (NCTC12858_01875).
Step 7: N1-(5-Phospho-alpha-D-ribosyl)-5,6-dimethylbenzimidazole => alpha-Ribazole. N1-(5-Phospho-alpha-D-ribosyl)-5,6-dimethylbenzimidazole + H2O <=> alpha-Ribazole + Orthophosphate (R04594, EC 3.1.3.73). Catalysed by alpha-ribazole phosphatase: NCTC12858_00152.
Step 8: Adenosine-GDP-cobinamide + alpha-Ribazole => Cobamide coenzyme. Cobamide coenzyme + GMP <=> Adenosine-GDP-cobinamide + alpha-Ribazole (R05223, EC 2.7.8.26). Catalysed by adenosylcobinamide-GDP ribazoletransferase: NCTC12858_01101.

Siroheme biosynthesis, glutamyl-tRNA => siroheme (module M00846, complete in this genome)
Step 1: L-Glutamyl-tRNA(Glu) => (S)-4-Amino-5-oxopentanoate. L-Glutamyl-tRNA(Glu) + NADPH + H+ <=> (S)-4-Amino-5-oxopentanoate + tRNA(Glu) + NADP+ (R04109, EC 1.2.1.70). Catalysed by glutamyl-tRNA reductase: hemA (NCTC12858_00574).
Step 2: (S)-4-Amino-5-oxopentanoate => 5-Aminolevulinate. 5-Aminolevulinate <=> (S)-4-Amino-5-oxopentanoate (R02272, EC 5.4.3.8). Catalysed by glutamate-1-semialdehyde 2,1-aminomutase: hemL (NCTC12858_00578).
Step 3: 5-Aminolevulinate => Porphobilinogen. 2 5-Aminolevulinate <=> Porphobilinogen + 2 H2O (R00036, EC 4.2.1.24). Catalysed by porphobilinogen synthase: hemB (NCTC12858_00577).
Step 4: Porphobilinogen => Hydroxymethylbilane. 4 Porphobilinogen + H2O <=> Hydroxymethylbilane + 4 Ammonia (R00084, EC 2.5.1.61). Catalysed by hydroxymethylbilane synthase: hemC (NCTC12858_00575).
Step 5: Hydroxymethylbilane => Uroporphyrinogen III. Hydroxymethylbilane <=> Uroporphyrinogen III + H2O (R03165, EC 4.2.1.75). Catalysed by uroporphyrinogen-III synthase: NCTC12858_01360; uroporphyrinogen III methyltransferase / synthase: cysG (NCTC12858_00576).
Step 6: Uroporphyrinogen III => Precorrin 2. 2 S-Adenosyl-L-methionine + Uroporphyrinogen III <=> 2 S-Adenosyl-L-homocysteine + Precorrin 2 (R03194, EC 2.1.1.107). Catalysed by uroporphyrin-III C-methyltransferase / precorrin-2 dehydrogenase / sirohydrochlorin ferrochelatase: cbiO (NCTC12858_00573); uroporphyrinogen III methyltransferase / synthase: cysG.
Step 7: Precorrin 2 => Sirohydrochlorin. Precorrin 2 + NAD+ <=> Sirohydrochlorin + NADH + H+ (R03947, EC 1.3.1.76). Catalysed by uroporphyrin-III C-methyltransferase / precorrin-2 dehydrogenase / sirohydrochlorin ferrochelatase: cbiO.
Step 8: Sirohydrochlorin => Siroheme. Siroheme + 2 H+ <=> Fe2+ + Sirohydrochlorin (R02864, EC 4.99.1.4). Catalysed by uroporphyrin-III C-methyltransferase / precorrin-2 dehydrogenase / sirohydrochlorin ferrochelatase: cbiO.

Tetrahydrofolate biosynthesis, GTP => THF (module M00126, complete in this genome)
Step 1: GTP => Formamidopyrimidine nucleoside triphosphate. GTP + H2O <=> Formamidopyrimidine nucleoside triphosphate (R00428, EC 3.5.4.16). Catalysed by GTP cyclohydrolase IA: folE (NCTC12858_00318).
Step 2: Formamidopyrimidine nucleoside triphosphate => 2,5-Diaminopyrimidine nucleoside triphosphate. Formamidopyrimidine nucleoside triphosphate + H2O <=> 2,5-Diaminopyrimidine nucleoside triphosphate + Formate (R05046, EC 3.5.4.16). Catalysed by GTP cyclohydrolase IA: folE.
Step 3: 2,5-Diaminopyrimidine nucleoside triphosphate <=> 2,5-Diamino-6-(5'-triphosphoryl-3',4'-trihydroxy-2'-oxopentyl)-amino-4-oxopyrimidine (R05048, EC 3.5.4.16). Catalysed by GTP cyclohydrolase IA: folE.
Step 4: 2,5-Diamino-6-(5'-triphosphoryl-3',4'-trihydroxy-2'-oxopentyl)-amino-4-oxopyrimidine => 7,8-Dihydroneopterin 3'-triphosphate. 7,8-Dihydroneopterin 3'-triphosphate + H2O <=> 2,5-Diamino-6-(5'-triphosphoryl-3',4'-trihydroxy-2'-oxopentyl)-amino-4-oxopyrimidine (R04639, EC 3.5.4.16). Catalysed by GTP cyclohydrolase IA: folE.
Step 5: 7,8-Dihydroneopterin 3'-triphosphate => Dihydroneopterin phosphate. Reaction R04638. No gene is listed for this step.
Step 6: Dihydroneopterin phosphate => 7,8-Dihydroneopterin. Reaction R04621. No gene is listed for this step.
* Alternative to steps 5-6: 7,8-Dihydroneopterin 3'-triphosphate => 7,8-Dihydroneopterin. 7,8-Dihydroneopterin 3'-triphosphate + 3 H2O <=> 7,8-Dihydroneopterin + 3 Orthophosphate (R04620, EC 3.1.3.1). Catalysed by alkaline phosphatase: phoB (NCTC12858_00100).
Step 7: 7,8-Dihydroneopterin => 6-(Hydroxymethyl)-7,8-dihydropterin. 7,8-Dihydroneopterin <=> Glycolaldehyde + 6-(Hydroxymethyl)-7,8-dihydropterin (R03504, EC 4.1.2.25). Catalysed by 7,8-dihydroneopterin aldolase/epimerase/oxygenase: folB (NCTC12858_01606).
Step 8: 6-(Hydroxymethyl)-7,8-dihydropterin => 6-Hydroxymethyl-7,8-dihydropterin diphosphate. ATP + 6-(Hydroxymethyl)-7,8-dihydropterin <=> AMP + 6-Hydroxymethyl-7,8-dihydropterin diphosphate (R03503, EC 2.7.6.3). Catalysed by 2-amino-4-hydroxy-6-hydroxymethyldihydropteridine diphosphokinase: folK (NCTC12858_01348).
Step 9: From the product of step 7: 6-(Hydroxymethyl)-7,8-dihydropterin => Dihydropteroate. 6-(Hydroxymethyl)-7,8-dihydropterin + 4-Aminobenzoate <=> Dihydropteroate + H2O (R03066, EC 2.5.1.15). Catalysed by dihydropteroate synthase: folP (NCTC12858_01330).
Step 10: From the product of step 8: 6-Hydroxymethyl-7,8-dihydropterin diphosphate => Dihydropteroate. 6-Hydroxymethyl-7,8-dihydropterin diphosphate + 4-Aminobenzoate <=> Diphosphate + Dihydropteroate (R03067, EC 2.5.1.15). Catalysed by dihydropteroate synthase: folP.
Step 11: Dihydropteroate => Dihydrofolate. ATP + Dihydropteroate + L-Glutamate <=> ADP + Orthophosphate + Dihydrofolate (R02237, EC 6.3.2.12, 6.3.2.17). Catalysed by dihydrofolate synthase / folylpolyglutamate synthase: folC (NCTC12858_01308).
Step 12: Dihydrofolate <=> Tetrahydrofolate. Tetrahydrofolate + NAD+ <=> Dihydrofolate + NADH + H+ (R00936, EC 1.5.1.3). Catalysed by dihydrofolate reductase: dfrA (NCTC12858_01441). Alternatively: Tetrahydrofolate + NADP+ <=> Dihydrofolate + NADPH + H+ (R00939, EC 1.5.1.3). Catalysed by dihydrofolate reductase: dfrA.

De novo pyrimidine biosynthesis, glutamine (+ PRPP) => UMP (module M00051, complete in this genome)
Step 1: L-Glutamine => Carbamoyl phosphate. 2 ATP + L-Glutamine + HCO3- + H2O <=> 2 ADP + Orthophosphate + L-Glutamate + Carbamoyl phosphate (R00575, EC 6.3.5.5). Catalysed by carbamoyl-phosphate synthase large subunit: carB (NCTC12858_01550); carbamoyl-phosphate synthase small subunit: carA (NCTC12858_01548).
Step 2: Carbamoyl phosphate => N-Carbamoyl-L-aspartate. Carbamoyl phosphate + L-Aspartate <=> Orthophosphate + N-Carbamoyl-L-aspartate (R01397, EC 2.1.3.2). Catalysed by aspartate carbamoyltransferase catalytic subunit: pyrB (NCTC12858_00975); aspartate carbamoyltransferase regulatory subunit: pyrI (NCTC12858_00976).
Step 3: N-Carbamoyl-L-aspartate => (S)-Dihydroorotate. (S)-Dihydroorotate + H2O <=> N-Carbamoyl-L-aspartate (R01993, EC 3.5.2.3). Catalysed by dihydroorotase: pyrC (NCTC12858_01222).
Step 4: (S)-Dihydroorotate => Orotate. (S)-Dihydroorotate + Fumarate <=> Orotate + Succinate (R01867, EC 1.3.98.1). Catalysed by dihydroorotate dehydrogenase (fumarate): pyrD_1 (NCTC12858_00853). Alternatively: (S)-Dihydroorotate + NAD+ <=> Orotate + H+ + NADH (R01869, EC 1.3.1.14). Catalysed by dihydroorotate dehydrogenase electron transfer subunit: pyrK_1 (NCTC12858_01374); dihydroorotate dehydrogenase (NAD+) catalytic subunit: pyrD_2 (NCTC12858_01373).
Step 5: Orotate + 5-Phospho-alpha-D-ribose 1-diphosphate => Orotidine 5'-phosphate. Orotidine 5'-phosphate + Diphosphate <=> Orotate + 5-Phospho-alpha-D-ribose 1-diphosphate (R01870, EC 2.4.2.10). Catalysed by orotate phosphoribosyltransferase: pyrE (NCTC12858_01056).
Step 6: Orotidine 5'-phosphate => UMP. Orotidine 5'-phosphate <=> UMP + CO2 (R00965, EC 4.1.1.23). Catalysed by orotidine-5'-phosphate decarboxylase: NCTC12858_00273.

NAD biosynthesis, aspartate => quinolinate => NAD (module M00115, complete in this genome)
Step 1: L-Aspartate => Iminoaspartate. L-Aspartate + Oxygen <=> Iminoaspartate + Hydrogen peroxide (R00481, EC 1.4.3.16). Catalysed by L-aspartate oxidase: nadB (NCTC12858_01865).
Step 2: Iminoaspartate => Quinolinate. Quinolinate + 2 H2O + Orthophosphate <=> Iminoaspartate + Glycerone phosphate (R04292, EC 2.5.1.72). Catalysed by quinolinate synthase: nadA (NCTC12858_01867).
Step 3: Quinolinate => Nicotinate D-ribonucleotide. Nicotinate D-ribonucleotide + Diphosphate + CO2 <=> Quinolinate + 5-Phospho-alpha-D-ribose 1-diphosphate (R03348, EC 2.4.2.19). Catalysed by nicotinate-nucleotide pyrophosphorylase (carboxylating): nadC (NCTC12858_01866).
Step 4: Nicotinate D-ribonucleotide => Deamino-NAD+. ATP + Nicotinate D-ribonucleotide <=> Diphosphate + Deamino-NAD+ (R03005, EC 2.7.7.18). Catalysed by nicotinate-nucleotide adenylyltransferase: nadD (NCTC12858_00261).
Step 5: Deamino-NAD+ => NAD+. ATP + Deamino-NAD+ + L-Glutamine + H2O <=> AMP + Diphosphate + NAD+ + L-Glutamate (R00257, EC 6.3.5.1). Catalysed by NAD+ synthase (glutamine-hydrolysing): nadE (NCTC12858_00969).

Coenzyme A biosynthesis, pantothenate => CoA (module M00120, complete in this genome)
Step 1: Pantothenate => D-4'-Phosphopantothenate. ATP + Pantothenate <=> ADP + D-4'-Phosphopantothenate (R03018, EC 2.7.1.33). Catalysed by type III pantothenate kinase: coaX (NCTC12858_01335).
Step 2: D-4'-Phosphopantothenate => (R)-4'-Phosphopantothenoyl-L-cysteine. CTP + D-4'-Phosphopantothenate + L-Cysteine <=> CMP + Diphosphate + (R)-4'-Phosphopantothenoyl-L-cysteine (R04231, EC 6.3.2.5). Catalysed by phosphopantothenoylcysteine decarboxylase / phosphopantothenate---cysteine ligase: coaBC (NCTC12858_01507).
Step 3: (R)-4'-Phosphopantothenoyl-L-cysteine => Pantetheine 4'-phosphate. (R)-4'-Phosphopantothenoyl-L-cysteine <=> Pantetheine 4'-phosphate + CO2 (R03269, EC 4.1.1.36). Catalysed by phosphopantothenoylcysteine decarboxylase / phosphopantothenate---cysteine ligase: coaBC.
Step 4: Pantetheine 4'-phosphate => Dephospho-CoA. ATP + Pantetheine 4'-phosphate <=> Diphosphate + Dephospho-CoA (R03035, EC 2.7.7.3). Catalysed by pantetheine-phosphate adenylyltransferase: coaD (NCTC12858_01112).
Step 5: Dephospho-CoA => CoA. ATP + Dephospho-CoA <=> ADP + CoA (R00130, EC 2.7.1.24). Catalysed by dephospho-CoA kinase: coaE (NCTC12858_00562).

Biotin biosynthesis, pimeloyl-ACP/CoA => biotin (module M00123, complete in this genome)
Step 1: Pimeloyl-[acyl-carrier protein] => 8-Amino-7-oxononanoate. Pimeloyl-[acyl-carrier protein] + L-Alanine <=> 8-Amino-7-oxononanoate + Acyl-carrier protein + CO2 (R10124, EC 2.3.1.47). Catalysed by 8-amino-7-oxononanoate synthase: bioF_1 (NCTC12858_01197), bioF_2 (NCTC12858_01665).
Step 2: New starting compound: Pimeloyl-CoA => 8-Amino-7-oxononanoate. Pimeloyl-CoA + L-Alanine <=> 8-Amino-7-oxononanoate + CoA + CO2 (R03210, EC 2.3.1.47). Catalysed by 8-amino-7-oxononanoate synthase: bioF_1, bioF_2.
Step 3: 8-Amino-7-oxononanoate => 7,8-Diaminononanoate. S-Adenosyl-L-methionine + 8-Amino-7-oxononanoate <=> S-Adenosyl-4-methylthio-2-oxobutanoate + 7,8-Diaminononanoate (R03231, EC 2.6.1.62). Catalysed by adenosylmethionine---8-amino-7-oxononanoate aminotransferase: bioA (NCTC12858_01664).
Step 4: 7,8-Diaminononanoate => Dethiobiotin. ATP + 7,8-Diaminononanoate + CO2 <=> ADP + Orthophosphate + Dethiobiotin (R03182, EC 6.3.3.3). Catalysed by dethiobiotin synthetase: bioD (NCTC12858_01130).
Step 5: Dethiobiotin => Biotin. Dethiobiotin + Sulfur donor + 2 S-Adenosyl-L-methionine + 2 e- + 2 H+ <=> Biotin + 2 L-Methionine + 2 5'-Deoxyadenosine (R01078, EC 2.8.1.6). Catalysed by biotin synthase: bioB (NCTC12858_01239).

C1-unit interconversion, prokaryotes (module M00140, complete in this genome)
Step 1: Tetrahydrofolate => 5,10-Methylenetetrahydrofolate. 5,10-Methylenetetrahydrofolate + Glycine + H2O <=> Tetrahydrofolate + L-Serine (R00945, EC 2.1.2.1). Catalysed by glycine hydroxymethyltransferase: glyA (NCTC12858_01230).
Step 2: 5,10-Methylenetetrahydrofolate <=> 5,10-Methenyltetrahydrofolate. 5,10-Methylenetetrahydrofolate + NADP+ <=> 5,10-Methenyltetrahydrofolate + NADPH (R01220, EC 1.5.1.5). Catalysed by methylenetetrahydrofolate dehydrogenase (NADP+) / methenyltetrahydrofolate cyclohydrolase: folD (NCTC12858_01284).
Step 3: 5,10-Methenyltetrahydrofolate <=> 10-Formyltetrahydrofolate. 5,10-Methenyltetrahydrofolate + H2O <=> 10-Formyltetrahydrofolate + H+ (R01655, EC 3.5.4.9). Catalysed by methylenetetrahydrofolate dehydrogenase (NADP+) / methenyltetrahydrofolate cyclohydrolase: folD; methenyltetrahydrofolate cyclohydrolase: fchA (NCTC12858_00703).
Step 4: 10-Formyltetrahydrofolate => Tetrahydrofolate. Tetrahydrofolate + Formate + ATP <=> ADP + Orthophosphate + 10-Formyltetrahydrofolate (R00943, EC 6.3.4.3). Catalysed by formate--tetrahydrofolate ligase: fhs (NCTC12858_01078).

Lipoic acid biosynthesis, plants and bacteria, octanoyl-ACP => dihydrolipoyl-E2/H (module M00881, complete in this genome)
Step 1: Octanoyl-[acp] => [Lipoyl-carrier protein E2]-N6-octanoyl-L-lysine. Octanoyl-[acp] + Lipoyl-carrier protein E2 <=> [Lipoyl-carrier protein E2]-N6-octanoyl-L-lysine + Acyl-carrier protein (R12427, EC 2.3.1.181). Catalysed by lipoyl(octanoyl) transferase: lipB (NCTC12858_00622).
Step 2: [Lipoyl-carrier protein E2]-N6-octanoyl-L-lysine => Enzyme N6-(dihydrolipoyl)lysine. [Lipoyl-carrier protein E2]-N6-octanoyl-L-lysine + [Fe-S] cluster scaffold protein carrying a [4Fe-4S]2+ cluster + 2 S-Adenosyl-L-methionine + 2 Reduced [2Fe-2S] ferredoxin + 8 H+ <=> Enzyme N6-(dihydrolipoyl)lysine + [Fe-S] cluster scaffold protein + 2 Hydrogen sulfide + 4 Fe2+ + 2 L-Methionine + 2 5'-Deoxyadenosine + 2 Oxidized [2Fe-2S] ferredoxin (R12423, EC 2.8.1.8). Catalysed by lipoyl synthase: lipA (NCTC12858_00328).
Step 3: From the substrate of step 1: Octanoyl-[acp] => [Glycine cleavage system H]-N6-octanoyl-L-lysine. Octanoyl-[acp] + Glycine cleavage system H <=> [Glycine cleavage system H]-N6-octanoyl-L-lysine + Acyl-carrier protein (R12428, EC 2.3.1.181). Catalysed by lipoyl(octanoyl) transferase: lipB.
Step 4: [Glycine cleavage system H]-N6-octanoyl-L-lysine => Dihydrolipoylprotein. [Glycine cleavage system H]-N6-octanoyl-L-lysine + [Fe-S] cluster scaffold protein carrying a [4Fe-4S]2+ cluster + 2 S-Adenosyl-L-methionine + 2 Reduced [2Fe-2S] ferredoxin + 8 H+ <=> Dihydrolipoylprotein + [Fe-S] cluster scaffold protein + 2 Hydrogen sulfide + 4 Fe2+ + 2 L-Methionine + 2 5'-Deoxyadenosine + 2 Oxidized [2Fe-2S] ferredoxin (R12424, EC 2.8.1.8). Catalysed by lipoyl synthase: lipA.

Riboflavin biosynthesis, plants and bacteria, GTP => riboflavin/FMN/FAD (module M00125, partly present)
Step 1: GTP => 2,5-Diamino-6-(5-phospho-D-ribosylamino)pyrimidin-4(3H)-one. GTP + 4 H2O <=> Formate + 2,5-Diamino-6-(5-phospho-D-ribosylamino)pyrimidin-4(3H)-one + 2 Orthophosphate (R00425, EC 3.5.4.25). Catalysed by 3,4-dihydroxy 2-butanone 4-phosphate synthase / GTP cyclohydrolase II: ribBA (NCTC12858_01459).
Step 2: 2,5-Diamino-6-(5-phospho-D-ribosylamino)pyrimidin-4(3H)-one => 5-Amino-6-(5'-phosphoribosylamino)uracil. 2,5-Diamino-6-(5-phospho-D-ribosylamino)pyrimidin-4(3H)-one + H2O <=> 5-Amino-6-(5'-phosphoribosylamino)uracil + Ammonia (R03459, EC 3.5.4.26). Catalysed by diaminohydroxyphosphoribosylaminopyrimidine deaminase / 5-amino-6-(5-phosphoribosylamino)uracil reductase: ribD_2 (NCTC12858_01535).
Step 3: 5-Amino-6-(5'-phosphoribosylamino)uracil => 5-Amino-6-(5'-phospho-D-ribitylamino)uracil. 5-Amino-6-(5'-phospho-D-ribitylamino)uracil + NADP+ <=> 5-Amino-6-(5'-phosphoribosylamino)uracil + NADPH + H+ (R03458, EC 1.1.1.193). Catalysed by diaminohydroxyphosphoribosylaminopyrimidine deaminase / 5-amino-6-(5-phosphoribosylamino)uracil reductase: ribD_2.
Step 4: 5-Amino-6-(5'-phospho-D-ribitylamino)uracil => 5-Amino-6-(1-D-ribitylamino)uracil. Reaction R07280. No gene is listed for this step.
Step 5: New starting compound: D-Ribulose 5-phosphate => L-3,4-Dihydroxybutan-2-one 4-phosphate. D-Ribulose 5-phosphate <=> L-3,4-Dihydroxybutan-2-one 4-phosphate + Formate (R07281, EC 4.1.99.12). Catalysed by 3,4-dihydroxy 2-butanone 4-phosphate synthase / GTP cyclohydrolase II: ribBA.
Step 6: 5-Amino-6-(1-D-ribitylamino)uracil + L-3,4-Dihydroxybutan-2-one 4-phosphate => 6,7-Dimethyl-8-(D-ribityl)lumazine. 5-Amino-6-(1-D-ribitylamino)uracil + L-3,4-Dihydroxybutan-2-one 4-phosphate <=> 6,7-Dimethyl-8-(D-ribityl)lumazine + 2 H2O + Orthophosphate (R04457, EC 2.5.1.78). Catalysed by 6,7-dimethyl-8-ribityllumazine synthase: ribH (NCTC12858_01143).
Step 7: 6,7-Dimethyl-8-(D-ribityl)lumazine => Riboflavin. 2 6,7-Dimethyl-8-(D-ribityl)lumazine <=> Riboflavin + 5-Amino-6-(1-D-ribitylamino)uracil (R00066, EC 2.5.1.9). Catalysed by riboflavin synthase: ribE (NCTC12858_01408).
Step 8: Riboflavin => FMN. ATP + Riboflavin <=> ADP + FMN (R00549, EC 2.7.1.26). Catalysed by riboflavin kinase / FMN adenylyltransferase: ribF (NCTC12858_00932).
Step 9: FMN => FAD. ATP + FMN <=> Diphosphate + FAD (R00161, EC 2.7.7.2). Catalysed by riboflavin kinase / FMN adenylyltransferase: ribF.

Heme biosynthesis, plants and bacteria, glutamate => heme (module M00121, partly present)
Step 1: L-Glutamate => L-Glutamyl-tRNA(Glu). tRNA(Glu) + L-Glutamate + ATP <=> L-Glutamyl-tRNA(Glu) + Diphosphate + AMP (R05578, EC 6.1.1.17). Catalysed by glutamyl-tRNA synthetase: gltX (NCTC12858_00080).
Step 2: L-Glutamyl-tRNA(Glu) => (S)-4-Amino-5-oxopentanoate. Reaction R04109 (hemA), as in step 1 of module M00846.
Step 3: (S)-4-Amino-5-oxopentanoate => 5-Aminolevulinate. Reaction R02272 (hemL), as in step 2 of module M00846.
Step 4: 5-Aminolevulinate => Porphobilinogen. Reaction R00036 (hemB), as in step 3 of module M00846.
Step 5: Porphobilinogen => Hydroxymethylbilane. Reaction R00084 (hemC), as in step 4 of module M00846.
Step 6: Hydroxymethylbilane => Uroporphyrinogen III. Reaction R03165 (NCTC12858_01360, cysG), as in step 5 of module M00846.
Step 7: Uroporphyrinogen III => Coproporphyrinogen III. Reaction R03197. No gene is listed for this step.
Step 8: Coproporphyrinogen III => Protoporphyrinogen IX. Reaction R03220 or R06895. No gene is listed for this step.
Step 9: Protoporphyrinogen IX => Protoporphyrin. Reaction R03222 or R09489 or R12605. No gene is listed for this step.
Step 10: Protoporphyrin => Heme. Protoporphyrin + Fe2+ <=> Heme + 2 H+ (R00310, EC 4.98.1.1). Catalysed by protoporphyrin/coproporphyrin ferrochelatase: hemH (NCTC12858_01468).

Pimeloyl-ACP biosynthesis, BioC-BioH pathway, malonyl-ACP => pimeloyl-ACP (module M00572, partly present)
Step 1: Malonyl-[acyl-carrier protein] => Malonyl-[acp] methyl ester. S-Adenosyl-L-methionine + Malonyl-[acyl-carrier protein] <=> S-Adenosyl-L-homocysteine + Malonyl-[acp] methyl ester (R09543, EC 2.1.1.197). Catalysed by malonyl-CoA O-methyltransferase: bioC (NCTC12858_01667).
Step 2: Malonyl-[acp] methyl ester => 3-Ketoglutaryl-[acp] methyl ester. Malonyl-[acp] methyl ester + Malonyl-[acyl-carrier protein] <=> 3-Ketoglutaryl-[acp] methyl ester + CO2 + Acyl-carrier protein (R10115, EC 2.3.1.179). Catalysed by 3-oxoacyl-[acyl-carrier-protein] synthase II: fabF (NCTC12858_00410).
Step 3: 3-Ketoglutaryl-[acp] methyl ester => 3-Hydroxyglutaryl-[acp] methyl ester. 3-Ketoglutaryl-[acp] methyl ester + NADPH + H+ <=> 3-Hydroxyglutaryl-[acp] methyl ester + NADP+ (R10116, EC 1.1.1.100). Catalysed by 3-oxoacyl-[acyl-carrier protein] reductase: fabG_1 (NCTC12858_00467), fabG_2 (NCTC12858_01260).
Step 4: 3-Hydroxyglutaryl-[acp] methyl ester => Enoylglutaryl-[acp] methyl ester. Reaction R10117. No gene is listed for this step.
Step 5: Enoylglutaryl-[acp] methyl ester => Glutaryl-[acp] methyl ester. Reaction R10118. No gene is listed for this step.
Step 6: Glutaryl-[acp] methyl ester => 3-Ketopimeloyl-[acp] methyl ester. Glutaryl-[acp] methyl ester + Malonyl-[acyl-carrier protein] <=> 3-Ketopimeloyl-[acp] methyl ester + CO2 + Acyl-carrier protein (R10119, EC 2.3.1.179). Catalysed by 3-oxoacyl-[acyl-carrier-protein] synthase II: fabF.
Step 7: 3-Ketopimeloyl-[acp] methyl ester => 3-Hydroxypimeloyl-[acp] methyl ester. 3-Ketopimeloyl-[acp] methyl ester + NADPH + H+ <=> 3-Hydroxypimeloyl-[acp] methyl ester + NADP+ (R10120, EC 1.1.1.100). Catalysed by 3-oxoacyl-[acyl-carrier protein] reductase: fabG_1, fabG_2.
Step 8: 3-Hydroxypimeloyl-[acp] methyl ester => Enoylpimeloyl-[acp] methyl ester. Reaction R10121. No gene is listed for this step.
Step 9: Enoylpimeloyl-[acp] methyl ester => Pimeloyl-[acyl-carrier protein] methyl ester. Reaction R10122. No gene is listed for this step.
Step 10: Pimeloyl-[acyl-carrier protein] methyl ester => Pimeloyl-[acyl-carrier protein]. Pimeloyl-[acyl-carrier protein] methyl ester + H2O <=> Pimeloyl-[acyl-carrier protein] + Methanol (R09725, EC 3.1.1.85). Catalysed by pimeloyl-[acyl-carrier protein] methyl ester esterase: NCTC12858_01666.

Menaquinone biosynthesis, chorismate (+ polyprenyl-PP) => menaquinol (module M00116, partly present)
Step 1: Chorismate <=> Isochorismate. Reaction R01717. No gene is listed for this step.
Step 2: Isochorismate => 2-Succinyl-5-enolpyruvyl-6-hydroxy-3-cyclohexene-1-carboxylate. Isochorismate + 2-Oxoglutarate <=> 2-Succinyl-5-enolpyruvyl-6-hydroxy-3-cyclohexene-1-carboxylate + CO2 (R08165, EC 2.2.1.9). Catalysed by 2-succinyl-5-enolpyruvyl-6-hydroxy-3-cyclohexene-1-carboxylate synthase: menD (NCTC12858_01269).
Step 3: 2-Succinyl-5-enolpyruvyl-6-hydroxy-3-cyclohexene-1-carboxylate => (1R,6R)-6-Hydroxy-2-succinylcyclohexa-2,4-diene-1-carboxylate. Reaction R08166. No gene is listed for this step.
Step 4: (1R,6R)-6-Hydroxy-2-succinylcyclohexa-2,4-diene-1-carboxylate => 2-Succinylbenzoate. Reaction R04031. No gene is listed for this step.
Step 5: 2-Succinylbenzoate => 2-Succinylbenzoyl-CoA. ATP + 2-Succinylbenzoate + CoA <=> AMP + Diphosphate + 2-Succinylbenzoyl-CoA (R04030, EC 6.2.1.26). Catalysed by o-succinylbenzoate---CoA ligase: menE_2 (NCTC12858_01138).
Step 6: 2-Succinylbenzoyl-CoA => 1,4-Dihydroxy-2-naphthoyl-CoA. 2-Succinylbenzoyl-CoA <=> 1,4-Dihydroxy-2-naphthoyl-CoA + H2O (R07263, EC 4.1.3.36). Catalysed by naphthoate synthase: menB (NCTC12858_01270).
Step 7: 1,4-Dihydroxy-2-naphthoyl-CoA => 1,4-Dihydroxy-2-naphthoate. Reaction R07262. No gene is listed for this step.
Step 8: 1,4-Dihydroxy-2-naphthoate + all-trans-Polyprenyl diphosphate => Demethylmenaquinol. all-trans-Polyprenyl diphosphate + 1,4-Dihydroxy-2-naphthoate <=> Demethylmenaquinol + Diphosphate + CO2 (R10757, EC 2.5.1.74). Catalysed by 1,4-dihydroxy-2-naphthoate polyprenyltransferase: menA (NCTC12858_01850).
Step 9: Demethylmenaquinol => Menaquinol. Demethylmenaquinol + S-Adenosyl-L-methionine <=> Menaquinol + S-Adenosyl-L-homocysteine (R09736, EC 2.1.1.163). Catalysed by demethylmenaquinone methyltransferase / 2-methoxy-6-polyprenyl-1,4-benzoquinol methylase: ubiE_2 (NCTC12858_01501).

Pantothenate biosynthesis, valine/L-aspartate => pantothenate (module M00119, partly present)
Step 1: L-Valine <=> 3-Methyl-2-oxobutanoic acid. L-Valine + 2-Oxoglutarate <=> 3-Methyl-2-oxobutanoic acid + L-Glutamate (R01214, EC 2.6.1.42). Catalysed by branched-chain amino acid aminotransferase: ilvE (NCTC12858_01764).
Step 2: 3-Methyl-2-oxobutanoic acid => 2-Dehydropantoate. 5,10-Methylenetetrahydrofolate + 3-Methyl-2-oxobutanoic acid + H2O <=> Tetrahydrofolate + 2-Dehydropantoate (R01226, EC 2.1.2.11). Catalysed by 3-methyl-2-oxobutanoate hydroxymethyltransferase: panB (NCTC12858_01669).
Step 3: 2-Dehydropantoate => (R)-Pantoate. Reaction R02472. No gene is listed for this step.
Step 4: New starting compound: L-Aspartate => beta-Alanine. L-Aspartate <=> beta-Alanine + CO2 (R00489, EC 4.1.1.11). Catalysed by aspartate 1-decarboxylase: panD (NCTC12858_00379).
Step 5: (R)-Pantoate + beta-Alanine => Pantothenate. ATP + (R)-Pantoate + beta-Alanine <=> AMP + Diphosphate + Pantothenate (R02473, EC 6.3.2.1). Catalysed by pantoate--beta-alanine ligase: panC (NCTC12858_00096).

Pyridoxal phosphate biosynthesis, erythrose-4P => pyridoxal-P (module M00124, partly present)
Step 1: D-Erythrose 4-phosphate <=> 4-Phospho-D-erythronate. Reaction R01825. No gene is listed for this step.
Step 2: 4-Phospho-D-erythronate <=> 2-Oxo-3-hydroxy-4-phosphobutanoate. 4-Phospho-D-erythronate + NAD+ <=> 2-Oxo-3-hydroxy-4-phosphobutanoate + NADH + H+ (R04210, EC 1.1.1.290). Catalysed by erythronate-4-phosphate dehydrogenase: pdxB (NCTC12858_00048).
Step 3: 2-Oxo-3-hydroxy-4-phosphobutanoate <=> O-Phospho-4-hydroxy-L-threonine. O-Phospho-4-hydroxy-L-threonine + 2-Oxoglutarate <=> 2-Oxo-3-hydroxy-4-phosphobutanoate + L-Glutamate (R05085, EC 2.6.1.52). Catalysed by phosphoserine aminotransferase: serC (NCTC12858_01560).
Step 4: O-Phospho-4-hydroxy-L-threonine => 2-Amino-3-oxo-4-phosphonooxybutyrate. Reaction R05681. No gene is listed for this step.
Step 5: 2-Amino-3-oxo-4-phosphonooxybutyrate => 3-Amino-2-oxopropyl phosphate. Reaction R07406. No gene is listed for this step.
Step 6: 3-Amino-2-oxopropyl phosphate => Pyridoxine phosphate. 3-Amino-2-oxopropyl phosphate + 1-Deoxy-D-xylulose 5-phosphate <=> Pyridoxine phosphate + Orthophosphate + 2 H2O (R05838, EC 2.6.99.2). Catalysed by pyridoxine 5-phosphate synthase: pdxJ (NCTC12858_01833).
Step 7: Pyridoxine phosphate => Pyridoxal phosphate. Pyridoxine phosphate + Oxygen <=> Hydrogen peroxide + Pyridoxal phosphate (R00278, EC 1.4.3.5). Catalysed by pyridoxamine 5'-phosphate oxidase: pdxH (NCTC12858_00289).

Adenine ribonucleotide biosynthesis, IMP => ADP,ATP (module M00049, partly present)
Step 1: IMP => N6-(1,2-Dicarboxyethyl)-AMP. GTP + IMP + L-Aspartate <=> GDP + Orthophosphate + N6-(1,2-Dicarboxyethyl)-AMP (R01135, EC 6.3.4.4). Catalysed by adenylosuccinate synthase: purA (NCTC12858_01309).
Step 2: N6-(1,2-Dicarboxyethyl)-AMP => AMP. N6-(1,2-Dicarboxyethyl)-AMP <=> Fumarate + AMP (R01083, EC 4.3.2.2). Catalysed by adenylosuccinate lyase: purB (NCTC12858_00898).
Step 3: AMP => ADP. ATP + AMP <=> 2 ADP (R00127, EC 2.7.4.3). Catalysed by adenylate kinase: adk (NCTC12858_01672).
Step 4: ADP => ATP. Reaction R00331. No gene is listed for this step.

Pyrimidine ribonucleotide biosynthesis, UMP => UDP/UTP,CDP/CTP (module M00052, partly present)
Step 1: UMP <=> UDP. ATP + UMP <=> ADP + UDP (R00158, EC 2.7.4.22). Catalysed by uridylate kinase: pyrH (NCTC12858_00535).
Step 2: UDP <=> UTP. Reaction R00156. No gene is listed for this step.
Step 3: UTP => CTP. ATP + UTP + Ammonia <=> ADP + Orthophosphate + CTP (R00571, EC 6.3.4.2). Catalysed by CTP synthase: pyrG (NCTC12858_01545). Alternatively: ATP + UTP + L-Glutamine + H2O <=> ADP + Orthophosphate + CTP + L-Glutamate (R00573, EC 6.3.4.2). Catalysed by CTP synthase: pyrG.
Step 4: CTP <=> CDP. Reaction R00570. No gene is listed for this step.

Further reactions
* Sirohydrochlorin => Cobalt-sirohydrochlorin. Sirohydrochlorin + Cobalt ion <=> Cobalt-sirohydrochlorin + 2 H+ (R05807, EC 4.99.1.3). Catalysed by sirohydrochlorin cobaltochelatase: cbiK (NCTC12858_00966).
* Cobalt-sirohydrochlorin => Cobalt-factor III. Cobalt-sirohydrochlorin + S-Adenosyl-L-methionine <=> Cobalt-factor III + S-Adenosyl-L-homocysteine (R05808, EC 2.1.1.151). Catalysed by precorrin-2/cobalt-factor-2 C20-methyltransferase: cobI (NCTC12858_01244).
* Cobalt-precorrin 5B => Cobalt-precorrin 6. Cobalt-precorrin 5B + S-Adenosyl-L-methionine <=> Cobalt-precorrin 6 + S-Adenosyl-L-homocysteine (R07773, EC 2.1.1.195). Catalysed by cobalt-precorrin-5B (C1)-methyltransferase: cobK (NCTC12858_01484).
* Cobalt-dihydro-precorrin 6 => Cobalt-precorrin 7. Cobalt-dihydro-precorrin 6 + S-Adenosyl-L-methionine <=> Cobalt-precorrin 7 + S-Adenosyl-L-homocysteine + CO2 (R07774, EC 2.1.1.196). Catalysed by precorrin-6B C5,15-methyltransferase / cobalt-precorrin-6B C5,C15-methyltransferase: cobL (NCTC12858_01076).
* Cobalt-precorrin 7 => Cobalt-precorrin 8. Cobalt-precorrin 7 + S-Adenosyl-L-methionine <=> Cobalt-precorrin 8 + S-Adenosyl-L-homocysteine (R07775, EC 2.1.1.289). Catalysed by precorrin-6B C5,15-methyltransferase / cobalt-precorrin-6B C5,C15-methyltransferase: cobL.
* Cobyrinate => Cob(II)yrinate a,c diamide. Cobyrinate + 2 L-Glutamine + 2 ATP + 2 H2O <=> Cob(II)yrinate a,c diamide + 2 L-Glutamate + 2 ADP + 2 Orthophosphate (R05815, EC 6.3.5.11). Catalysed by cobyrinic acid a,c-diamide synthase: cobB_1 (NCTC12858_00652).
* Precorrin 2 => Precorrin 3A. S-Adenosyl-L-methionine + Precorrin 2 <=> S-Adenosyl-L-homocysteine + Precorrin 3A + H+ (R03948, EC 2.1.1.130). Catalysed by precorrin-2/cobalt-factor-2 C20-methyltransferase: cobI.
* Precorrin 6Y => Precorrin 8X. 2 S-Adenosyl-L-methionine + Precorrin 6Y <=> 2 S-Adenosyl-L-homocysteine + Precorrin 8X + CO2 (R05149, EC 2.1.1.132). Catalysed by precorrin-6B C5,15-methyltransferase / cobalt-precorrin-6B C5,C15-methyltransferase: cobL.
* Hydrogenobyrinate => Hydrogenobyrinate a,c diamide. Hydrogenobyrinate + 2 L-Glutamine + 2 ATP + 2 H2O <=> Hydrogenobyrinate a,c diamide + 2 Orthophosphate + 2 L-Glutamate + 2 ADP (R05224, EC 6.3.5.9). Catalysed by cobyrinic acid a,c-diamide synthase: cobB_1.
* Hydrogenobyrinate a,c diamide => Cob(II)yrinate a,c diamide. Hydrogenobyrinate a,c diamide + Cobalt ion + ATP + H2O <=> Cob(II)yrinate a,c diamide + Orthophosphate + ADP + H+ (R05227, EC 6.6.1.2). Catalysed by cobaltochelatase CobN: cobN (NCTC12858_01097).
* Thiamin monophosphate => Thiamin diphosphate. ATP + Thiamin monophosphate <=> ADP + Thiamin diphosphate (R00617, EC 2.7.4.16). Catalysed by thiamine-monophosphate kinase: thiL (NCTC12858_01063).
* 2-Methoxy-6-all-trans-polyprenyl-1,4-benzoquinol => 5-Methoxy-2-methyl-3-(all-trans-polyprenyl)benzene-1,4-diol. S-Adenosyl-L-methionine + 2-Methoxy-6-all-trans-polyprenyl-1,4-benzoquinol <=> S-Adenosyl-L-homocysteine + 5-Methoxy-2-methyl-3-(all-trans-polyprenyl)benzene-1,4-diol (R09737, EC 2.1.1.201). Catalysed by demethylmenaquinone methyltransferase / 2-methoxy-6-polyprenyl-1,4-benzoquinol methylase: ubiE_2.
* Coproporphyrin III => Fe-coproporphyrin III. Fe-coproporphyrin III + 2 H+ <=> Coproporphyrin III + Fe2+ (R11329, EC 4.99.1.9). Catalysed by protoporphyrin/coproporphyrin ferrochelatase: hemH.
* D-Fructose 6-phosphate => D-Mannose 6-phosphate. D-Mannose 6-phosphate <=> D-Fructose 6-phosphate (R00772, EC 5.3.1.8). Catalysed by mannose-6-phosphate isomerase: yvyI (NCTC12858_00118).
* UDP-glucose => UDP-glucuronate. UDP-glucose + H2O + 2 NAD+ <=> UDP-glucuronate + 2 NADH + 2 H+ (R00286, EC 1.1.1.22). Catalysed by UDPglucose 6-dehydrogenase: tuaD (NCTC12858_00215).
* Thiamin monophosphate => Thiamine. Thiamin monophosphate + H2O <=> Thiamine + Orthophosphate (R02135, EC 3.1.3.1). Catalysed by alkaline phosphatase: phoB.
* Thiamine => Thiamin diphosphate. ATP + Thiamine <=> AMP + Thiamin diphosphate (R00619, EC 2.7.6.2). Catalysed by thiamine pyrophosphokinase: NCTC12858_00058.
* (2R)-O-Phospho-3-sulfolactate => (2R)-3-Sulfolactate. (2R)-O-Phospho-3-sulfolactate + H2O <=> (2R)-3-Sulfolactate + Orthophosphate (R05789, EC 3.1.3.71). Catalysed by 2-phosphosulfolactate phosphatase: comB (NCTC12858_01107).
* 8-Amino-7-(carboxyamino)nonanoate => Dethiobiotin. 8-Amino-7-(carboxyamino)nonanoate + ATP <=> Dethiobiotin + ADP + Orthophosphate (R12934, EC 6.3.3.3). Catalysed by dethiobiotin synthetase: bioD.
* Chorismate => 4-Amino-4-deoxychorismate. Chorismate + L-Glutamine <=> 4-Amino-4-deoxychorismate + L-Glutamate (R01716, EC 2.6.1.85). Catalysed by para-aminobenzoate synthetase component I: pabB (NCTC12858_00625).
* 4-Amino-4-deoxychorismate => 4-Aminobenzoate. 4-Amino-4-deoxychorismate <=> 4-Aminobenzoate + Pyruvate (R05553, EC 4.1.3.38). Catalysed by 4-amino-4-deoxychorismate lyase: NCTC12858_00624.
* GTP => 7,8-Dihydroneopterin 3'-triphosphate. GTP + H2O <=> 7,8-Dihydroneopterin 3'-triphosphate + Formate (R00424, EC 3.5.4.16). Catalysed by GTP cyclohydrolase IA: folE.
* 7,8-Dihydroneopterin 3'-triphosphate => 6-Pyruvoyltetrahydropterin. 7,8-Dihydroneopterin 3'-triphosphate <=> 6-Pyruvoyltetrahydropterin + Triphosphate (R04286, EC 4.2.3.12). Catalysed by 6-pyruvoyltetrahydropterin/6-carboxytetrahydropterin synthase: NCTC12858_00324.
* NAD+ => NADP+. ATP + NAD+ <=> ADP + NADP+ (R00104, EC 2.7.1.23). Catalysed by NAD+ kinase: ppnK (NCTC12858_01834).
* Dihydrofolate <=> Folate. Dihydrofolate + NAD+ <=> Folate + NADH + H+ (R02235, EC 1.5.1.3). Catalysed by dihydrofolate reductase: dfrA.
* Folate => Tetrahydrofolate. Tetrahydrofolate + 2 NAD+ <=> Folate + 2 NADH + 2 H+ (R00937, EC 1.5.1.3). Catalysed by dihydrofolate reductase: dfrA.
* Tetrahydrofolate <=> THF-L-glutamate. ATP + Tetrahydrofolate + L-Glutamate <=> ADP + Orthophosphate + THF-L-glutamate (R00942, EC 6.3.2.17). Catalysed by dihydrofolate synthase / folylpolyglutamate synthase: folC.
* Folate => Tetrahydrofolate. Tetrahydrofolate + 2 NADP+ <=> Folate + 2 NADPH + 2 H+ (R00940, EC 1.5.1.3). Catalysed by dihydrofolate reductase: dfrA.
* Dihydrofolate <=> Folate. Dihydrofolate + NADP+ <=> Folate + NADPH + H+ (R02236, EC 1.5.1.3). Catalysed by dihydrofolate reductase: dfrA.
* Enzyme N6-(dihydrolipoyl)lysine <=> Enzyme N6-(lipoyl)lysine. Enzyme N6-(dihydrolipoyl)lysine + NAD+ <=> Enzyme N6-(lipoyl)lysine + NADH + H+ (R07618, EC 1.8.1.4). Catalysed by dihydrolipoyl dehydrogenase: NCTC12858_01596.
* L-Methionine => S-Adenosyl-L-methionine. Orthophosphate + Diphosphate + S-Adenosyl-L-methionine <=> ATP + L-Methionine + H2O (R00177, EC 2.5.1.6). Catalysed by S-adenosylmethionine synthetase: metK (NCTC12858_00559).
* Nicotinamide => Nicotinate. Nicotinamide + H2O <=> Nicotinate + Ammonia (R01268, EC 3.5.1.19). Catalysed by nicotinamidase/pyrazinamidase: NCTC12858_01243.
* Nicotinate => Nicotinate D-ribonucleotide. Nicotinate D-ribonucleotide + Diphosphate + ADP + Orthophosphate <=> Nicotinate + 5-Phospho-alpha-D-ribose 1-diphosphate + ATP + H2O + H+ (R01724, EC 6.3.4.21). Catalysed by nicotinate phosphoribosyltransferase: pncB2 (NCTC12858_00262).
* Cob(I)alamin => Cobamide coenzyme. ATP + Cob(I)alamin <=> Triphosphate + Cobamide coenzyme (R01492, EC 2.5.1.17). Catalysed by cob(I)alamin adenosyltransferase: yvqK_1, yvqK_2.
* 7,8-Dihydrobiopterin => Tetrahydrobiopterin. Tetrahydrobiopterin + NADP+ <=> 7,8-Dihydrobiopterin + NADPH + H+ (R11765, EC 1.5.1.3). Catalysed by dihydrofolate reductase: dfrA.
* THF-polyglutamate <=> THF-polyglutamate. ATP + THF-polyglutamate(n) + L-Glutamate <=> ADP + Orthophosphate + THF-polyglutamate(n+1) (R04241, EC 6.3.2.17). Catalysed by dihydrofolate synthase / folylpolyglutamate synthase: folC.

Modules complete in this genome
* Tetrahydrofolate biosynthesis, GTP => THF (M00126)
* De novo pyrimidine biosynthesis, glutamine (+ PRPP) => UMP (M00051)
* C1-unit interconversion, prokaryotes (M00140)
* NAD biosynthesis, aspartate => quinolinate => NAD (M00115)
* Coenzyme A biosynthesis, pantothenate => CoA (M00120)
* Cobalamin biosynthesis, cobyrinate a,c-diamide => cobalamin (M00122)
* Biotin biosynthesis, pimeloyl-ACP/CoA => biotin (M00123)
* Siroheme biosynthesis, glutamyl-tRNA => siroheme (M00846)
* Lipoic acid biosynthesis, plants and bacteria, octanoyl-ACP => dihydrolipoyl-E2/H (M00881)
